One subsystem of model_ppu5 (SystemsBioinformatics/pub-data), a genome-scale metabolic model of Pseudomonas putida KT2440: 8 reactions.

reaction | equation | compartment | EC | gene rule | PMID
R11576 ((10aS)-10,10a-Dihydrophenazine-1-carboxylate<=>5,10-Dihydrophenazine-1-carboxylate) | (10aS)-10,10a-Dihydrophenazine-1-carboxylate <=> 5,10-Dihydrophenazine-1-carboxylate | C 00001 | - | - | -
R11577 (5,10-Dihydrophenazine-1-carboxylate+Oxygen<=>Phenazine-1-carboxylate+Hydrogenperoxide) | 5,10-Dihydrophenazine-1-carboxylate + Oxygen <=> Hydrogen peroxide + Phenazine-1-carboxylate | C 00001 | - | - | -
R11574 ((5aS)-5,5a-Dihydrophenazine-1,6-dicarboxylate<=>5,10-Dihydrophenazine-1,6-dicarboxylate) | (5aS)-5,5a-Dihydrophenazine-1,6-dicarboxylate <=> 5,10-Dihydrophenazine-1,6-dicarboxylate | C 00001 | - | - | -
R11575 (5,10-Dihydrophenazine-1,6-dicarboxylate+Oxygen<=>Phenazine-1,6-dicarboxylicacid+Hydrogenperoxide) | Oxygen + 5,10-Dihydrophenazine-1,6-dicarboxylate <=> Hydrogen peroxide + Phenazine-1,6-dicarboxylic acid | C 00001 | - | - | -
R11570 ((1R,6R)-1,4,5,5a,6,9-Hexahydrophenazine-1,6-dicarboxylate+Oxygen<=>(1R,10aS)-1,4,10,10a-Tetrahydrophenazine-1-carboxylate+Hydrogenperoxide+CO2) | Oxygen + (1R,6R)-1,4,5,5a,6,9-Hexahydrophenazine-1,6-dicarboxylate <=> Hydrogen peroxide + CO2 + (1R,10aS)-1,4,10,10a-Tetrahydrophenazine-1-carboxylate | C 00001 | - | - | -
R11571 ((1R,10aS)-1,4,10,10a-Tetrahydrophenazine-1-carboxylate<=>(1R)-1,4,5,10-Tetrahydrophenazine-1-carboxylate) | (1R,10aS)-1,4,10,10a-Tetrahydrophenazine-1-carboxylate <=> (1R)-1,4,5,10-Tetrahydrophenazine-1-carboxylate | C 00001 | - | - | -
R11572 ((1R)-1,4,5,10-Tetrahydrophenazine-1-carboxylate+Oxygen<=>5,10-Dihydrophenazine+Hydrogenperoxide+CO2) | Oxygen + (1R)-1,4,5,10-Tetrahydrophenazine-1-carboxylate <=> Hydrogen peroxide + CO2 + 5,10-Dihydrophenazine | C 00001 | - | - | -
R11573 (5,10-Dihydrophenazine+Oxygen<=>Phenazine+Hydrogenperoxide) | Oxygen + 5,10-Dihydrophenazine <=> Hydrogen peroxide + Phenazine | C 00001 | - | - | -

Subsystem: Phenazine biosynthesis